Geraniol degradation in Salmonella enterica subsp enterica serovar Typhimurium str STm2
Subsystem of AGORA2 Salmonella enterica subsp enterica serovar Typhimurium str STm2, a genome-scale metabolic model of Salmonella enterica subsp enterica serovar Typhimurium str STm2, version 2.01. It holds 4 reactions and 9 genes.

1. geranyl-diphosphate diphosphate-lyase [(3R)-linalool-forming]
   Geranyl diphosphate + H2O <=> (3R)-Linalool + Diphosphate  (cytosol)
   Genes: WP_000424187.1 or B572_RS22980

2. geranial:NAD+ oxidoreductase
   H2O + NAD+ + trans-Citral <=> Geranic acid + 2 H+ + NADH  (cytosol)
   Genes: WP_000799940.1 or WP_001289141.1 or B572_RS02560

3. 3-hydroxy-5-methylhex-4-enoyl-CoA:NAD+ oxidoreductase
   3-Hydroxy-5-methylhex-4-enoyl-CoA + NAD+ <=> 5-Methyl-3-oxo-4-hexenoyl-CoA + H+ + NADH  (cytosol)
   Genes: B572_RS18560 or B572_RS12460

4. 3-hydroxy-3-(4-methylpent-3-en-1-yl)glutaryl-CoA acetate-lyase
   3-Hydroxy-3-(4-methylpent-3-en-1-yl)glutaryl-CoA <=> 7-Methyl-3-oxo-6-octenoyl-CoA + Acetate  (cytosol)
   Genes: WP_001029667.1 or B572_RS21430